Platelet glycoprotein 4 (gene CD36, UniProt P16671, HMDBP02136, locus 7q11.2); also called CD36 antigen, FAT, Fatty acid translocase, GPIIIB, GPIV, Glycoprotein IIIb, Leukocyte differentiation antigen CD36, PAS IV, PAS-4 protein, Platelet collagen receptor, Platelet glycoprotein IV, Thrombospondin receptor (part 26 of 36)

Organism: Homo sapiens

Associated metabolites:
TG(24:1(15Z)/O-18:0/22:2(13Z,16Z)) (PMID 22753953); TG(24:1(15Z)/O-18:0/22:4(7Z,10Z,13Z,16Z)) (PMID 22753953); TG(24:1(15Z)/O-18:0/22:5(4Z,7Z,10Z,13Z,16Z)) (PMID 22753953); TG(24:1(15Z)/O-18:0/18:3(9Z,12Z,15Z)) (PMID 22753953); TG(24:1(15Z)/O-18:0/18:4(6Z,9Z,12Z,15Z)) (PMID 22753953); TG(24:1(15Z)/O-18:0/20:4(8Z,11Z,14Z,17Z)) (PMID 22753953); TG(24:1(15Z)/O-18:0/20:5(5Z,8Z,11Z,14Z,17Z)) (PMID 22753953); TG(24:1(15Z)/O-18:0/22:5(7Z,10Z,13Z,16Z,19Z)) (PMID 22753953); TG(24:1(15Z)/O-18:0/22:6(4Z,7Z,10Z,13Z,16Z,19Z)) (PMID 22753953); TG(18:2(9Z,12Z)/14:0/18:3(6Z,9Z,12Z)) (PMID 22753953); TG(18:2(9Z,12Z)/14:0/20:2n6) (PMID 22753953); TG(18:2(9Z,12Z)/14:0/20:3n6) (PMID 22753953); TG(18:2(9Z,12Z)/14:0/22:2(13Z,16Z)) (PMID 22753953); TG(18:2(9Z,12Z)/14:0/22:4(7Z,10Z,13Z,16Z)) (PMID 22753953); TG(18:2(9Z,12Z)/14:0/22:5(4Z,7Z,10Z,13Z,16Z)) (PMID 22753953); TG(18:2(9Z,12Z)/14:0/18:4(6Z,9Z,12Z,15Z)) (PMID 22753953); TG(18:2(9Z,12Z)/14:0/20:4(8Z,11Z,14Z,17Z)) (PMID 22753953); TG(18:2(9Z,12Z)/14:0/20:5(5Z,8Z,11Z,14Z,17Z)) (PMID 22753953); TG(18:2(9Z,12Z)/14:0/22:5(7Z,10Z,13Z,16Z,19Z)) (PMID 22753953); TG(18:2(9Z,12Z)/14:0/22:6(4Z,7Z,10Z,13Z,16Z,19Z)) (PMID 22753953); TG(18:2(9Z,12Z)/14:0/O-18:0) (PMID 22753953); TG(18:2(9Z,12Z)/15:0/18:2(9Z,12Z)) (PMID 22753953); TG(18:2(9Z,12Z)/15:0/18:3(6Z,9Z,12Z)) (PMID 22753953); TG(18:2(9Z,12Z)/15:0/20:2n6) (PMID 22753953); TG(18:2(9Z,12Z)/15:0/20:3n6) (PMID 22753953); TG(18:2(9Z,12Z)/15:0/20:4(5Z,8Z,11Z,14Z)) (PMID 22753953); TG(18:2(9Z,12Z)/15:0/22:2(13Z,16Z)) (PMID 22753953); TG(18:2(9Z,12Z)/15:0/22:4(7Z,10Z,13Z,16Z)) (PMID 22753953); TG(18:2(9Z,12Z)/15:0/22:5(4Z,7Z,10Z,13Z,16Z)) (PMID 22753953); TG(18:2(9Z,12Z)/15:0/18:3(9Z,12Z,15Z)) (PMID 22753953); TG(18:2(9Z,12Z)/15:0/18:4(6Z,9Z,12Z,15Z)) (PMID 22753953); TG(18:2(9Z,12Z)/15:0/20:4(8Z,11Z,14Z,17Z)) (PMID 22753953); TG(18:2(9Z,12Z)/15:0/20:5(5Z,8Z,11Z,14Z,17Z)) (PMID 22753953); TG(18:2(9Z,12Z)/15:0/22:5(7Z,10Z,13Z,16Z,19Z)) (PMID 22753953); TG(18:2(9Z,12Z)/15:0/22:6(4Z,7Z,10Z,13Z,16Z,19Z)) (PMID 22753953); TG(18:2(9Z,12Z)/15:0/O-18:0) (PMID 22753953); TG(18:2(9Z,12Z)/16:0/18:2(9Z,12Z)) (PMID 22753953); TG(18:2(9Z,12Z)/16:0/18:3(6Z,9Z,12Z)) (PMID 22753953); TG(18:2(9Z,12Z)/16:0/20:3n6) (PMID 22753953); TG(18:2(9Z,12Z)/16:0/20:4(5Z,8Z,11Z,14Z)) (PMID 22753953); TG(18:2(9Z,12Z)/16:0/22:2(13Z,16Z)) (PMID 22753953); TG(18:2(9Z,12Z)/16:0/22:4(7Z,10Z,13Z,16Z)) (PMID 22753953); TG(18:2(9Z,12Z)/16:0/22:5(4Z,7Z,10Z,13Z,16Z)) (PMID 22753953); TG(18:2(9Z,12Z)/16:0/18:4(6Z,9Z,12Z,15Z)) (PMID 22753953); TG(18:2(9Z,12Z)/16:0/20:4(8Z,11Z,14Z,17Z)) (PMID 22753953); TG(18:2(9Z,12Z)/16:0/O-18:0) (PMID 22753953); TG(18:2(9Z,12Z)/18:0/18:2(9Z,12Z)) (PMID 22753953); TG(18:2(9Z,12Z)/18:0/18:3(6Z,9Z,12Z)) (PMID 22753953); TG(18:2(9Z,12Z)/18:0/20:2n6) (PMID 22753953); TG(18:2(9Z,12Z)/18:0/20:3n6) (PMID 22753953); TG(18:2(9Z,12Z)/18:0/20:4(5Z,8Z,11Z,14Z)) (PMID 22753953); TG(18:2(9Z,12Z)/18:0/22:2(13Z,16Z)) (PMID 22753953); TG(18:2(9Z,12Z)/18:0/22:4(7Z,10Z,13Z,16Z)) (PMID 22753953); TG(18:2(9Z,12Z)/18:0/22:5(4Z,7Z,10Z,13Z,16Z)) (PMID 22753953); TG(18:2(9Z,12Z)/18:0/18:4(6Z,9Z,12Z,15Z)) (PMID 22753953); TG(18:2(9Z,12Z)/18:0/20:4(8Z,11Z,14Z,17Z)) (PMID 22753953); TG(18:2(9Z,12Z)/18:0/20:5(5Z,8Z,11Z,14Z,17Z)) (PMID 22753953); TG(18:2(9Z,12Z)/18:0/22:5(7Z,10Z,13Z,16Z,19Z)) (PMID 22753953); TG(18:2(9Z,12Z)/18:0/O-18:0) (PMID 22753953); TG(18:2(9Z,12Z)/20:0/18:2(9Z,12Z)) (PMID 22753953); TG(18:2(9Z,12Z)/20:0/18:3(6Z,9Z,12Z)) (PMID 22753953); TG(18:2(9Z,12Z)/20:0/20:2n6) (PMID 22753953); TG(18:2(9Z,12Z)/20:0/20:3n6) (PMID 22753953); TG(18:2(9Z,12Z)/20:0/22:2(13Z,16Z)) (PMID 22753953); TG(18:2(9Z,12Z)/20:0/22:4(7Z,10Z,13Z,16Z)) (PMID 22753953); TG(18:2(9Z,12Z)/20:0/22:5(4Z,7Z,10Z,13Z,16Z)) (PMID 22753953); TG(18:2(9Z,12Z)/20:0/18:3(9Z,12Z,15Z)) (PMID 22753953); TG(18:2(9Z,12Z)/20:0/18:4(6Z,9Z,12Z,15Z)) (PMID 22753953); TG(18:2(9Z,12Z)/20:0/20:4(8Z,11Z,14Z,17Z)) (PMID 22753953); TG(18:2(9Z,12Z)/20:0/20:5(5Z,8Z,11Z,14Z,17Z)) (PMID 22753953); TG(18:2(9Z,12Z)/20:0/22:5(7Z,10Z,13Z,16Z,19Z)) (PMID 22753953); TG(18:2(9Z,12Z)/20:0/22:6(4Z,7Z,10Z,13Z,16Z,19Z)) (PMID 22753953); TG(18:2(9Z,12Z)/20:0/O-18:0) (PMID 22753953); TG(18:2(9Z,12Z)/22:0/18:2(9Z,12Z)) (PMID 22753953); TG(18:2(9Z,12Z)/22:0/18:3(6Z,9Z,12Z)) (PMID 22753953); TG(18:2(9Z,12Z)/22:0/20:2n6) (PMID 22753953); TG(18:2(9Z,12Z)/22:0/20:3n6) (PMID 22753953); TG(18:2(9Z,12Z)/22:0/20:4(5Z,8Z,11Z,14Z)) (PMID 22753953); TG(18:2(9Z,12Z)/22:0/22:2(13Z,16Z)) (PMID 22753953); TG(18:2(9Z,12Z)/22:0/22:4(7Z,10Z,13Z,16Z)) (PMID 22753953); TG(18:2(9Z,12Z)/22:0/22:5(4Z,7Z,10Z,13Z,16Z)) (PMID 22753953); TG(18:2(9Z,12Z)/22:0/18:3(9Z,12Z,15Z)) (PMID 22753953); TG(18:2(9Z,12Z)/22:0/18:4(6Z,9Z,12Z,15Z)) (PMID 22753953); TG(18:2(9Z,12Z)/22:0/20:4(8Z,11Z,14Z,17Z)) (PMID 22753953); TG(18:2(9Z,12Z)/22:0/20:5(5Z,8Z,11Z,14Z,17Z)) (PMID 22753953); TG(18:2(9Z,12Z)/22:0/22:5(7Z,10Z,13Z,16Z,19Z)) (PMID 22753953); TG(18:2(9Z,12Z)/22:0/22:6(4Z,7Z,10Z,13Z,16Z,19Z)) (PMID 22753953); TG(18:2(9Z,12Z)/22:0/O-18:0) (PMID 22753953); TG(18:2(9Z,12Z)/24:0/18:2(9Z,12Z)) (PMID 22753953); TG(18:2(9Z,12Z)/24:0/18:3(6Z,9Z,12Z)) (PMID 22753953); TG(18:2(9Z,12Z)/24:0/20:2n6) (PMID 22753953); TG(18:2(9Z,12Z)/24:0/20:3n6) (PMID 22753953); TG(18:2(9Z,12Z)/24:0/20:4(5Z,8Z,11Z,14Z)) (PMID 22753953); TG(18:2(9Z,12Z)/24:0/22:2(13Z,16Z)) (PMID 22753953); TG(18:2(9Z,12Z)/24:0/22:4(7Z,10Z,13Z,16Z)) (PMID 22753953); TG(18:2(9Z,12Z)/24:0/22:5(4Z,7Z,10Z,13Z,16Z)) (PMID 22753953); TG(18:2(9Z,12Z)/24:0/18:3(9Z,12Z,15Z)) (PMID 22753953); TG(18:2(9Z,12Z)/24:0/18:4(6Z,9Z,12Z,15Z)) (PMID 22753953); TG(18:2(9Z,12Z)/24:0/20:4(8Z,11Z,14Z,17Z)) (PMID 22753953); TG(18:2(9Z,12Z)/24:0/20:5(5Z,8Z,11Z,14Z,17Z)) (PMID 22753953); TG(18:2(9Z,12Z)/24:0/22:5(7Z,10Z,13Z,16Z,19Z)) (PMID 22753953); TG(18:2(9Z,12Z)/24:0/22:6(4Z,7Z,10Z,13Z,16Z,19Z)) (PMID 22753953); TG(18:2(9Z,12Z)/24:0/O-18:0) (PMID 22753953); TG(18:2(9Z,12Z)/14:1(9Z)/18:2(9Z,12Z)) (PMID 22753953); TG(18:2(9Z,12Z)/14:1(9Z)/18:3(6Z,9Z,12Z)) (PMID 22753953); TG(18:2(9Z,12Z)/14:1(9Z)/20:2n6) (PMID 22753953); TG(18:2(9Z,12Z)/14:1(9Z)/20:3n6) (PMID 22753953); TG(18:2(9Z,12Z)/14:1(9Z)/20:4(5Z,8Z,11Z,14Z)) (PMID 22753953); TG(18:2(9Z,12Z)/14:1(9Z)/22:2(13Z,16Z)) (PMID 22753953); TG(18:2(9Z,12Z)/14:1(9Z)/22:4(7Z,10Z,13Z,16Z)) (PMID 22753953); TG(18:2(9Z,12Z)/14:1(9Z)/22:5(4Z,7Z,10Z,13Z,16Z)) (PMID 22753953); TG(18:2(9Z,12Z)/14:1(9Z)/18:3(9Z,12Z,15Z)) (PMID 22753953); TG(18:2(9Z,12Z)/14:1(9Z)/18:4(6Z,9Z,12Z,15Z)) (PMID 22753953); TG(18:2(9Z,12Z)/14:1(9Z)/20:4(8Z,11Z,14Z,17Z)) (PMID 22753953); TG(18:2(9Z,12Z)/14:1(9Z)/20:5(5Z,8Z,11Z,14Z,17Z)) (PMID 22753953); TG(18:2(9Z,12Z)/14:1(9Z)/22:5(7Z,10Z,13Z,16Z,19Z)) (PMID 22753953); TG(18:2(9Z,12Z)/14:1(9Z)/22:6(4Z,7Z,10Z,13Z,16Z,19Z)) (PMID 22753953); TG(18:2(9Z,12Z)/14:1(9Z)/O-18:0) (PMID 22753953); TG(18:2(9Z,12Z)/16:1(9Z)/18:2(9Z,12Z)) (PMID 22753953); TG(18:2(9Z,12Z)/16:1(9Z)/18:3(6Z,9Z,12Z)) (PMID 22753953); TG(18:2(9Z,12Z)/16:1(9Z)/20:2n6) (PMID 22753953); TG(18:2(9Z,12Z)/16:1(9Z)/20:3n6) (PMID 22753953); TG(18:2(9Z,12Z)/16:1(9Z)/20:4(5Z,8Z,11Z,14Z)) (PMID 22753953); TG(18:2(9Z,12Z)/16:1(9Z)/22:2(13Z,16Z)) (PMID 22753953); TG(18:2(9Z,12Z)/16:1(9Z)/22:4(7Z,10Z,13Z,16Z)) (PMID 22753953); TG(18:2(9Z,12Z)/16:1(9Z)/22:5(4Z,7Z,10Z,13Z,16Z)) (PMID 22753953); TG(18:2(9Z,12Z)/16:1(9Z)/18:3(9Z,12Z,15Z)) (PMID 22753953); TG(18:2(9Z,12Z)/16:1(9Z)/18:4(6Z,9Z,12Z,15Z)) (PMID 22753953); TG(18:2(9Z,12Z)/16:1(9Z)/20:4(8Z,11Z,14Z,17Z)) (PMID 22753953); TG(18:2(9Z,12Z)/16:1(9Z)/20:5(5Z,8Z,11Z,14Z,17Z)) (PMID 22753953); TG(18:2(9Z,12Z)/16:1(9Z)/22:5(7Z,10Z,13Z,16Z,19Z)) (PMID 22753953); TG(18:2(9Z,12Z)/16:1(9Z)/22:6(4Z,7Z,10Z,13Z,16Z,19Z)) (PMID 22753953); TG(18:2(9Z,12Z)/16:1(9Z)/O-18:0) (PMID 22753953); TG(18:2(9Z,12Z)/18:1(11Z)/18:3(6Z,9Z,12Z)) (PMID 22753953); TG(18:2(9Z,12Z)/18:1(11Z)/20:2n6) (PMID 22753953); TG(18:2(9Z,12Z)/18:1(11Z)/20:3n6) (PMID 22753953); TG(18:2(9Z,12Z)/18:1(11Z)/22:2(13Z,16Z)) (PMID 22753953); TG(18:2(9Z,12Z)/18:1(11Z)/22:4(7Z,10Z,13Z,16Z)) (PMID 22753953); TG(18:2(9Z,12Z)/18:1(11Z)/22:5(4Z,7Z,10Z,13Z,16Z)) (PMID 22753953); TG(18:2(9Z,12Z)/18:1(11Z)/18:3(9Z,12Z,15Z)) (PMID 22753953); TG(18:2(9Z,12Z)/18:1(11Z)/18:4(6Z,9Z,12Z,15Z)) (PMID 22753953); TG(18:2(9Z,12Z)/18:1(11Z)/20:4(8Z,11Z,14Z,17Z)) (PMID 22753953); TG(18:2(9Z,12Z)/18:1(11Z)/20:5(5Z,8Z,11Z,14Z,17Z)) (PMID 22753953); TG(18:2(9Z,12Z)/18:1(11Z)/22:5(7Z,10Z,13Z,16Z,19Z)) (PMID 22753953); TG(18:2(9Z,12Z)/18:1(11Z)/22:6(4Z,7Z,10Z,13Z,16Z,19Z)) (PMID 22753953); TG(18:2(9Z,12Z)/18:1(11Z)/O-18:0) (PMID 22753953); TG(18:2(9Z,12Z)/18:1(9Z)/18:2(9Z,12Z)) (PMID 22753953); TG(18:2(9Z,12Z)/18:1(9Z)/20:4(5Z,8Z,11Z,14Z)) (PMID 22753953); TG(18:2(9Z,12Z)/18:1(9Z)/22:2(13Z,16Z)) (PMID 22753953); TG(18:2(9Z,12Z)/18:1(9Z)/22:5(4Z,7Z,10Z,13Z,16Z)) (PMID 22753953); TG(18:2(9Z,12Z)/18:1(9Z)/18:4(6Z,9Z,12Z,15Z)) (PMID 22753953); TG(18:2(9Z,12Z)/18:1(9Z)/20:4(8Z,11Z,14Z,17Z)) (PMID 22753953); TG(18:2(9Z,12Z)/18:1(9Z)/O-18:0) (PMID 22753953); TG(18:2(9Z,12Z)/20:1(11Z)/18:2(9Z,12Z)) (PMID 22753953); TG(18:2(9Z,12Z)/20:1(11Z)/18:3(6Z,9Z,12Z)) (PMID 22753953); TG(18:2(9Z,12Z)/20:1(11Z)/20:2n6) (PMID 22753953); TG(18:2(9Z,12Z)/20:1(11Z)/20:3n6) (PMID 22753953); TG(18:2(9Z,12Z)/20:1(11Z)/22:2(13Z,16Z)) (PMID 22753953); TG(18:2(9Z,12Z)/20:1(11Z)/22:4(7Z,10Z,13Z,16Z)) (PMID 22753953); TG(18:2(9Z,12Z)/20:1(11Z)/22:5(4Z,7Z,10Z,13Z,16Z)) (PMID 22753953); TG(18:2(9Z,12Z)/20:1(11Z)/18:3(9Z,12Z,15Z)) (PMID 22753953); TG(18:2(9Z,12Z)/20:1(11Z)/18:4(6Z,9Z,12Z,15Z)) (PMID 22753953); TG(18:2(9Z,12Z)/20:1(11Z)/20:4(8Z,11Z,14Z,17Z)) (PMID 22753953); TG(18:2(9Z,12Z)/20:1(11Z)/20:5(5Z,8Z,11Z,14Z,17Z)) (PMID 22753953); TG(18:2(9Z,12Z)/20:1(11Z)/22:5(7Z,10Z,13Z,16Z,19Z)) (PMID 22753953); TG(18:2(9Z,12Z)/20:1(11Z)/22:6(4Z,7Z,10Z,13Z,16Z,19Z)) (PMID 22753953); TG(18:2(9Z,12Z)/20:1(11Z)/O-18:0) (PMID 22753953); TG(18:2(9Z,12Z)/20:3(5Z,8Z,11Z)/18:2(9Z,12Z)) (PMID 22753953); TG(18:2(9Z,12Z)/20:3(5Z,8Z,11Z)/18:3(6Z,9Z,12Z)) (PMID 22753953); TG(18:2(9Z,12Z)/20:3(5Z,8Z,11Z)/20:2n6) (PMID 22753953); TG(18:2(9Z,12Z)/20:3(5Z,8Z,11Z)/20:3n6) (PMID 22753953); TG(18:2(9Z,12Z)/20:3(5Z,8Z,11Z)/20:4(5Z,8Z,11Z,14Z)) (PMID 22753953); TG(18:2(9Z,12Z)/20:3(5Z,8Z,11Z)/22:2(13Z,16Z)) (PMID 22753953); TG(18:2(9Z,12Z)/20:3(5Z,8Z,11Z)/22:4(7Z,10Z,13Z,16Z)) (PMID 22753953); TG(18:2(9Z,12Z)/20:3(5Z,8Z,11Z)/22:5(4Z,7Z,10Z,13Z,16Z)) (PMID 22753953); TG(18:2(9Z,12Z)/20:3(5Z,8Z,11Z)/18:3(9Z,12Z,15Z)) (PMID 22753953); TG(18:2(9Z,12Z)/20:3(5Z,8Z,11Z)/18:4(6Z,9Z,12Z,15Z)) (PMID 22753953); TG(18:2(9Z,12Z)/20:3(5Z,8Z,11Z)/20:4(8Z,11Z,14Z,17Z)) (PMID 22753953); TG(18:2(9Z,12Z)/20:3(5Z,8Z,11Z)/20:5(5Z,8Z,11Z,14Z,17Z)) (PMID 22753953); TG(18:2(9Z,12Z)/20:3(5Z,8Z,11Z)/22:5(7Z,10Z,13Z,16Z,19Z)) (PMID 22753953); TG(18:2(9Z,12Z)/20:3(5Z,8Z,11Z)/22:6(4Z,7Z,10Z,13Z,16Z,19Z)) (PMID 22753953); TG(18:2(9Z,12Z)/20:3(5Z,8Z,11Z)/O-18:0) (PMID 22753953); TG(18:2(9Z,12Z)/22:1(13Z)/18:2(9Z,12Z)) (PMID 22753953); TG(18:2(9Z,12Z)/22:1(13Z)/18:3(6Z,9Z,12Z)) (PMID 22753953); TG(18:2(9Z,12Z)/22:1(13Z)/20:2n6) (PMID 22753953); TG(18:2(9Z,12Z)/22:1(13Z)/20:3n6) (PMID 22753953); TG(18:2(9Z,12Z)/22:1(13Z)/20:4(5Z,8Z,11Z,14Z)) (PMID 22753953); TG(18:2(9Z,12Z)/22:1(13Z)/22:2(13Z,16Z)) (PMID 22753953); TG(18:2(9Z,12Z)/22:1(13Z)/22:4(7Z,10Z,13Z,16Z)) (PMID 22753953); TG(18:2(9Z,12Z)/22:1(13Z)/22:5(4Z,7Z,10Z,13Z,16Z)) (PMID 22753953); TG(18:2(9Z,12Z)/22:1(13Z)/18:3(9Z,12Z,15Z)) (PMID 22753953); TG(18:2(9Z,12Z)/22:1(13Z)/18:4(6Z,9Z,12Z,15Z)) (PMID 22753953); TG(18:2(9Z,12Z)/22:1(13Z)/20:4(8Z,11Z,14Z,17Z)) (PMID 22753953); TG(18:2(9Z,12Z)/22:1(13Z)/20:5(5Z,8Z,11Z,14Z,17Z)) (PMID 22753953); TG(18:2(9Z,12Z)/22:1(13Z)/22:5(7Z,10Z,13Z,16Z,19Z)) (PMID 22753953); TG(18:2(9Z,12Z)/22:1(13Z)/22:6(4Z,7Z,10Z,13Z,16Z,19Z)) (PMID 22753953); TG(18:2(9Z,12Z)/22:1(13Z)/O-18:0) (PMID 22753953); TG(18:2(9Z,12Z)/24:1(15Z)/18:2(9Z,12Z)) (PMID 22753953); TG(18:2(9Z,12Z)/24:1(15Z)/18:3(6Z,9Z,12Z)) (PMID 22753953); TG(18:2(9Z,12Z)/24:1(15Z)/20:2n6) (PMID 22753953); TG(18:2(9Z,12Z)/24:1(15Z)/20:3n6) (PMID 22753953); TG(18:2(9Z,12Z)/24:1(15Z)/20:4(5Z,8Z,11Z,14Z)) (PMID 22753953); TG(18:2(9Z,12Z)/24:1(15Z)/22:2(13Z,16Z)) (PMID 22753953); TG(18:2(9Z,12Z)/24:1(15Z)/22:4(7Z,10Z,13Z,16Z)) (PMID 22753953); TG(18:2(9Z,12Z)/24:1(15Z)/22:5(4Z,7Z,10Z,13Z,16Z)) (PMID 22753953); TG(18:2(9Z,12Z)/24:1(15Z)/18:3(9Z,12Z,15Z)) (PMID 22753953); TG(18:2(9Z,12Z)/24:1(15Z)/18:4(6Z,9Z,12Z,15Z)) (PMID 22753953); TG(18:2(9Z,12Z)/24:1(15Z)/20:4(8Z,11Z,14Z,17Z)) (PMID 22753953); TG(18:2(9Z,12Z)/24:1(15Z)/20:5(5Z,8Z,11Z,14Z,17Z)) (PMID 22753953); TG(18:2(9Z,12Z)/24:1(15Z)/22:5(7Z,10Z,13Z,16Z,19Z)) (PMID 22753953); TG(18:2(9Z,12Z)/24:1(15Z)/22:6(4Z,7Z,10Z,13Z,16Z,19Z)) (PMID 22753953); TG(18:2(9Z,12Z)/24:1(15Z)/O-18:0) (PMID 22753953); TG(18:2(9Z,12Z)/18:2(9Z,12Z)/18:2(9Z,12Z)) (PMID 22753953); TG(18:2(9Z,12Z)/18:2(9Z,12Z)/22:2(13Z,16Z)) (PMID 22753953); TG(18:2(9Z,12Z)/18:2(9Z,12Z)/22:5(4Z,7Z,10Z,13Z,16Z)) (PMID 22753953); TG(18:2(9Z,12Z)/18:2(9Z,12Z)/18:4(6Z,9Z,12Z,15Z)) (PMID 22753953); TG(18:2(9Z,12Z)/18:2(9Z,12Z)/20:4(8Z,11Z,14Z,17Z)) (PMID 22753953); TG(18:2(9Z,12Z)/18:2(9Z,12Z)/O-18:0) (PMID 22753953); TG(18:2(9Z,12Z)/18:3(6Z,9Z,12Z)/18:2(9Z,12Z)) (PMID 22753953); TG(18:2(9Z,12Z)/18:3(6Z,9Z,12Z)/18:3(6Z,9Z,12Z)) (PMID 22753953); TG(18:2(9Z,12Z)/18:3(6Z,9Z,12Z)/20:2n6) (PMID 22753953); TG(18:2(9Z,12Z)/18:3(6Z,9Z,12Z)/20:3n6) (PMID 22753953); TG(18:2(9Z,12Z)/18:3(6Z,9Z,12Z)/20:4(5Z,8Z,11Z,14Z)) (PMID 22753953); TG(18:2(9Z,12Z)/18:3(6Z,9Z,12Z)/22:2(13Z,16Z)) (PMID 22753953); TG(18:2(9Z,12Z)/18:3(6Z,9Z,12Z)/22:4(7Z,10Z,13Z,16Z)) (PMID 22753953); TG(18:2(9Z,12Z)/18:3(6Z,9Z,12Z)/22:5(4Z,7Z,10Z,13Z,16Z)) (PMID 22753953); TG(18:2(9Z,12Z)/18:3(6Z,9Z,12Z)/18:3(9Z,12Z,15Z)) (PMID 22753953); TG(18:2(9Z,12Z)/18:3(6Z,9Z,12Z)/18:4(6Z,9Z,12Z,15Z)) (PMID 22753953); TG(18:2(9Z,12Z)/18:3(6Z,9Z,12Z)/20:4(8Z,11Z,14Z,17Z)) (PMID 22753953); TG(18:2(9Z,12Z)/18:3(6Z,9Z,12Z)/20:5(5Z,8Z,11Z,14Z,17Z)) (PMID 22753953); TG(18:2(9Z,12Z)/18:3(6Z,9Z,12Z)/22:5(7Z,10Z,13Z,16Z,19Z)) (PMID 22753953); TG(18:2(9Z,12Z)/18:3(6Z,9Z,12Z)/22:6(4Z,7Z,10Z,13Z,16Z,19Z)) (PMID 22753953); TG(18:2(9Z,12Z)/18:3(6Z,9Z,12Z)/O-18:0) (PMID 22753953); TG(18:2(9Z,12Z)/20:2n6/18:2(9Z,12Z)) (PMID 22753953); TG(18:2(9Z,12Z)/20:2n6/18:3(6Z,9Z,12Z)) (PMID 22753953); TG(18:2(9Z,12Z)/20:2n6/20:2n6) (PMID 22753953); TG(18:2(9Z,12Z)/20:2n6/20:3n6) (PMID 22753953); TG(18:2(9Z,12Z)/20:2n6/20:4(5Z,8Z,11Z,14Z)) (PMID 22753953); TG(18:2(9Z,12Z)/20:2n6/22:2(13Z,16Z)) (PMID 22753953); TG(18:2(9Z,12Z)/20:2n6/22:4(7Z,10Z,13Z,16Z)) (PMID 22753953); TG(18:2(9Z,12Z)/20:2n6/22:5(4Z,7Z,10Z,13Z,16Z)) (PMID 22753953); TG(18:2(9Z,12Z)/20:2n6/18:3(9Z,12Z,15Z)) (PMID 22753953); TG(18:2(9Z,12Z)/20:2n6/18:4(6Z,9Z,12Z,15Z)) (PMID 22753953); TG(18:2(9Z,12Z)/20:2n6/20:4(8Z,11Z,14Z,17Z)) (PMID 22753953); TG(18:2(9Z,12Z)/20:2n6/20:5(5Z,8Z,11Z,14Z,17Z)) (PMID 22753953); TG(18:2(9Z,12Z)/20:2n6/22:5(7Z,10Z,13Z,16Z,19Z)) (PMID 22753953); TG(18:2(9Z,12Z)/20:2n6/22:6(4Z,7Z,10Z,13Z,16Z,19Z)) (PMID 22753953); TG(18:2(9Z,12Z)/20:2n6/O-18:0) (PMID 22753953); TG(18:2(9Z,12Z)/20:3n6/18:2(9Z,12Z)) (PMID 22753953); TG(18:2(9Z,12Z)/20:3n6/18:3(6Z,9Z,12Z)) (PMID 22753953); TG(18:2(9Z,12Z)/20:3n6/20:2n6) (PMID 22753953); TG(18:2(9Z,12Z)/20:3n6/20:3n6) (PMID 22753953); TG(18:2(9Z,12Z)/20:3n6/20:4(5Z,8Z,11Z,14Z)) (PMID 22753953); TG(18:2(9Z,12Z)/20:3n6/22:2(13Z,16Z)) (PMID 22753953); TG(18:2(9Z,12Z)/20:3n6/22:4(7Z,10Z,13Z,16Z)) (PMID 22753953); TG(18:2(9Z,12Z)/20:3n6/22:5(4Z,7Z,10Z,13Z,16Z)) (PMID 22753953); TG(18:2(9Z,12Z)/20:3n6/18:3(9Z,12Z,15Z)) (PMID 22753953); TG(18:2(9Z,12Z)/20:3n6/18:4(6Z,9Z,12Z,15Z)) (PMID 22753953); TG(18:2(9Z,12Z)/20:3n6/20:4(8Z,11Z,14Z,17Z)) (PMID 22753953); TG(18:2(9Z,12Z)/20:3n6/20:5(5Z,8Z,11Z,14Z,17Z)) (PMID 22753953); TG(18:2(9Z,12Z)/20:3n6/22:5(7Z,10Z,13Z,16Z,19Z)) (PMID 22753953); TG(18:2(9Z,12Z)/20:3n6/22:6(4Z,7Z,10Z,13Z,16Z,19Z)) (PMID 22753953); TG(18:2(9Z,12Z)/20:3n6/O-18:0) (PMID 22753953); TG(18:2(9Z,12Z)/20:4(5Z,8Z,11Z,14Z)/18:2(9Z,12Z)) (PMID 22753953); TG(18:2(9Z,12Z)/20:4(5Z,8Z,11Z,14Z)/18:3(6Z,9Z,12Z)) (PMID 22753953); TG(18:2(9Z,12Z)/20:4(5Z,8Z,11Z,14Z)/20:2n6) (PMID 22753953); TG(18:2(9Z,12Z)/20:4(5Z,8Z,11Z,14Z)/20:3n6) (PMID 22753953); TG(18:2(9Z,12Z)/20:4(5Z,8Z,11Z,14Z)/22:2(13Z,16Z)) (PMID 22753953); TG(18:2(9Z,12Z)/20:4(5Z,8Z,11Z,14Z)/22:4(7Z,10Z,13Z,16Z)) (PMID 22753953); TG(18:2(9Z,12Z)/20:4(5Z,8Z,11Z,14Z)/22:5(4Z,7Z,10Z,13Z,16Z)) (PMID 22753953); TG(18:2(9Z,12Z)/20:4(5Z,8Z,11Z,14Z)/18:3(9Z,12Z,15Z)) (PMID 22753953); TG(18:2(9Z,12Z)/20:4(5Z,8Z,11Z,14Z)/18:4(6Z,9Z,12Z,15Z)) (PMID 22753953); TG(18:2(9Z,12Z)/20:4(5Z,8Z,11Z,14Z)/20:4(8Z,11Z,14Z,17Z)) (PMID 22753953); TG(18:2(9Z,12Z)/20:4(5Z,8Z,11Z,14Z)/20:5(5Z,8Z,11Z,14Z,17Z)) (PMID 22753953); TG(18:2(9Z,12Z)/20:4(5Z,8Z,11Z,14Z)/22:5(7Z,10Z,13Z,16Z,19Z)) (PMID 22753953); TG(18:2(9Z,12Z)/20:4(5Z,8Z,11Z,14Z)/22:6(4Z,7Z,10Z,13Z,16Z,19Z)) (PMID 22753953); TG(18:2(9Z,12Z)/20:4(5Z,8Z,11Z,14Z)/O-18:0) (PMID 22753953); TG(18:2(9Z,12Z)/22:2(13Z,16Z)/18:2(9Z,12Z)) (PMID 22753953); TG(18:2(9Z,12Z)/22:2(13Z,16Z)/18:3(6Z,9Z,12Z)) (PMID 22753953); TG(18:2(9Z,12Z)/22:2(13Z,16Z)/20:2n6) (PMID 22753953); TG(18:2(9Z,12Z)/22:2(13Z,16Z)/20:3n6) (PMID 22753953); TG(18:2(9Z,12Z)/22:2(13Z,16Z)/20:4(5Z,8Z,11Z,14Z)) (PMID 22753953); TG(18:2(9Z,12Z)/22:2(13Z,16Z)/22:2(13Z,16Z)) (PMID 22753953); TG(18:2(9Z,12Z)/22:2(13Z,16Z)/22:4(7Z,10Z,13Z,16Z)) (PMID 22753953); TG(18:2(9Z,12Z)/22:2(13Z,16Z)/22:5(4Z,7Z,10Z,13Z,16Z)) (PMID 22753953); TG(18:2(9Z,12Z)/22:2(13Z,16Z)/18:3(9Z,12Z,15Z)) (PMID 22753953); TG(18:2(9Z,12Z)/22:2(13Z,16Z)/18:4(6Z,9Z,12Z,15Z)) (PMID 22753953); TG(18:2(9Z,12Z)/22:2(13Z,16Z)/20:4(8Z,11Z,14Z,17Z)) (PMID 22753953); TG(18:2(9Z,12Z)/22:2(13Z,16Z)/20:5(5Z,8Z,11Z,14Z,17Z)) (PMID 22753953); TG(18:2(9Z,12Z)/22:2(13Z,16Z)/22:5(7Z,10Z,13Z,16Z,19Z)) (PMID 22753953); TG(18:2(9Z,12Z)/22:2(13Z,16Z)/22:6(4Z,7Z,10Z,13Z,16Z,19Z)) (PMID 22753953); TG(18:2(9Z,12Z)/22:2(13Z,16Z)/O-18:0) (PMID 22753953); TG(18:2(9Z,12Z)/22:4(7Z,10Z,13Z,16Z)/18:2(9Z,12Z)) (PMID 22753953); TG(18:2(9Z,12Z)/22:4(7Z,10Z,13Z,16Z)/18:3(6Z,9Z,12Z)) (PMID 22753953); TG(18:2(9Z,12Z)/22:4(7Z,10Z,13Z,16Z)/20:2n6) (PMID 22753953); TG(18:2(9Z,12Z)/22:4(7Z,10Z,13Z,16Z)/20:3n6) (PMID 22753953); TG(18:2(9Z,12Z)/22:4(7Z,10Z,13Z,16Z)/20:4(5Z,8Z,11Z,14Z)) (PMID 22753953); TG(18:2(9Z,12Z)/22:4(7Z,10Z,13Z,16Z)/22:2(13Z,16Z)) (PMID 22753953); TG(18:2(9Z,12Z)/22:4(7Z,10Z,13Z,16Z)/22:4(7Z,10Z,13Z,16Z)) (PMID 22753953); TG(18:2(9Z,12Z)/22:4(7Z,10Z,13Z,16Z)/22:5(4Z,7Z,10Z,13Z,16Z)) (PMID 22753953); TG(18:2(9Z,12Z)/22:4(7Z,10Z,13Z,16Z)/18:3(9Z,12Z,15Z)) (PMID 22753953); TG(18:2(9Z,12Z)/22:4(7Z,10Z,13Z,16Z)/18:4(6Z,9Z,12Z,15Z)) (PMID 22753953); TG(18:2(9Z,12Z)/22:4(7Z,10Z,13Z,16Z)/20:4(8Z,11Z,14Z,17Z)) (PMID 22753953); TG(18:2(9Z,12Z)/22:4(7Z,10Z,13Z,16Z)/20:5(5Z,8Z,11Z,14Z,17Z)) (PMID 22753953); TG(18:2(9Z,12Z)/22:4(7Z,10Z,13Z,16Z)/22:5(7Z,10Z,13Z,16Z,19Z)) (PMID 22753953); TG(18:2(9Z,12Z)/22:4(7Z,10Z,13Z,16Z)/22:6(4Z,7Z,10Z,13Z,16Z,19Z)) (PMID 22753953); TG(18:2(9Z,12Z)/22:4(7Z,10Z,13Z,16Z)/O-18:0) (PMID 22753953); TG(18:2(9Z,12Z)/22:5(4Z,7Z,10Z,13Z,16Z)/18:2(9Z,12Z)) (PMID 22753953); TG(18:2(9Z,12Z)/22:5(4Z,7Z,10Z,13Z,16Z)/18:3(6Z,9Z,12Z)) (PMID 22753953); TG(18:2(9Z,12Z)/22:5(4Z,7Z,10Z,13Z,16Z)/20:2n6) (PMID 22753953); TG(18:2(9Z,12Z)/22:5(4Z,7Z,10Z,13Z,16Z)/20:3n6) (PMID 22753953); TG(18:2(9Z,12Z)/22:5(4Z,7Z,10Z,13Z,16Z)/20:4(5Z,8Z,11Z,14Z)) (PMID 22753953); TG(18:2(9Z,12Z)/22:5(4Z,7Z,10Z,13Z,16Z)/22:2(13Z,16Z)) (PMID 22753953); TG(18:2(9Z,12Z)/22:5(4Z,7Z,10Z,13Z,16Z)/22:4(7Z,10Z,13Z,16Z)) (PMID 22753953); TG(18:2(9Z,12Z)/22:5(4Z,7Z,10Z,13Z,16Z)/22:5(4Z,7Z,10Z,13Z,16Z)) (PMID 22753953); TG(18:2(9Z,12Z)/22:5(4Z,7Z,10Z,13Z,16Z)/18:3(9Z,12Z,15Z)) (PMID 22753953); TG(18:2(9Z,12Z)/22:5(4Z,7Z,10Z,13Z,16Z)/18:4(6Z,9Z,12Z,15Z)) (PMID 22753953); TG(18:2(9Z,12Z)/22:5(4Z,7Z,10Z,13Z,16Z)/20:4(8Z,11Z,14Z,17Z)) (PMID 22753953); TG(18:2(9Z,12Z)/22:5(4Z,7Z,10Z,13Z,16Z)/20:5(5Z,8Z,11Z,14Z,17Z)) (PMID 22753953); TG(18:2(9Z,12Z)/22:5(4Z,7Z,10Z,13Z,16Z)/22:5(7Z,10Z,13Z,16Z,19Z)) (PMID 22753953); TG(18:2(9Z,12Z)/22:5(4Z,7Z,10Z,13Z,16Z)/22:6(4Z,7Z,10Z,13Z,16Z,19Z)) (PMID 22753953); TG(18:2(9Z,12Z)/22:5(4Z,7Z,10Z,13Z,16Z)/O-18:0) (PMID 22753953); TG(18:2(9Z,12Z)/18:3(9Z,12Z,15Z)/18:2(9Z,12Z)) (PMID 22753953); TG(18:2(9Z,12Z)/18:3(9Z,12Z,15Z)/18:3(6Z,9Z,12Z)) (PMID 22753953); TG(18:2(9Z,12Z)/18:3(9Z,12Z,15Z)/20:2n6) (PMID 22753953); TG(18:2(9Z,12Z)/18:3(9Z,12Z,15Z)/20:3n6) (PMID 22753953); TG(18:2(9Z,12Z)/18:3(9Z,12Z,15Z)/20:4(5Z,8Z,11Z,14Z)) (PMID 22753953); TG(18:2(9Z,12Z)/18:3(9Z,12Z,15Z)/22:2(13Z,16Z)) (PMID 22753953); TG(18:2(9Z,12Z)/18:3(9Z,12Z,15Z)/22:4(7Z,10Z,13Z,16Z)) (PMID 22753953); TG(18:2(9Z,12Z)/18:3(9Z,12Z,15Z)/22:5(4Z,7Z,10Z,13Z,16Z)) (PMID 22753953); TG(18:2(9Z,12Z)/18:3(9Z,12Z,15Z)/18:3(9Z,12Z,15Z)) (PMID 22753953); TG(18:2(9Z,12Z)/18:3(9Z,12Z,15Z)/18:4(6Z,9Z,12Z,15Z)) (PMID 22753953); TG(18:2(9Z,12Z)/18:3(9Z,12Z,15Z)/20:4(8Z,11Z,14Z,17Z)) (PMID 22753953); TG(18:2(9Z,12Z)/18:3(9Z,12Z,15Z)/20:5(5Z,8Z,11Z,14Z,17Z)) (PMID 22753953); TG(18:2(9Z,12Z)/18:3(9Z,12Z,15Z)/22:5(7Z,10Z,13Z,16Z,19Z)) (PMID 22753953); TG(18:2(9Z,12Z)/18:3(9Z,12Z,15Z)/22:6(4Z,7Z,10Z,13Z,16Z,19Z)) (PMID 22753953); TG(18:2(9Z,12Z)/18:3(9Z,12Z,15Z)/O-18:0) (PMID 22753953); TG(18:2(9Z,12Z)/18:4(6Z,9Z,12Z,15Z)/18:2(9Z,12Z)) (PMID 22753953); TG(18:2(9Z,12Z)/18:4(6Z,9Z,12Z,15Z)/18:3(6Z,9Z,12Z)) (PMID 22753953); TG(18:2(9Z,12Z)/18:4(6Z,9Z,12Z,15Z)/20:2n6) (PMID 22753953); TG(18:2(9Z,12Z)/18:4(6Z,9Z,12Z,15Z)/20:3n6) (PMID 22753953); TG(18:2(9Z,12Z)/18:4(6Z,9Z,12Z,15Z)/20:4(5Z,8Z,11Z,14Z)) (PMID 22753953); TG(18:2(9Z,12Z)/18:4(6Z,9Z,12Z,15Z)/22:2(13Z,16Z)) (PMID 22753953); TG(18:2(9Z,12Z)/18:4(6Z,9Z,12Z,15Z)/22:4(7Z,10Z,13Z,16Z)) (PMID 22753953); TG(18:2(9Z,12Z)/18:4(6Z,9Z,12Z,15Z)/22:5(4Z,7Z,10Z,13Z,16Z)) (PMID 22753953); TG(18:2(9Z,12Z)/18:4(6Z,9Z,12Z,15Z)/18:3(9Z,12Z,15Z)) (PMID 22753953); TG(18:2(9Z,12Z)/18:4(6Z,9Z,12Z,15Z)/18:4(6Z,9Z,12Z,15Z)) (PMID 22753953); TG(18:2(9Z,12Z)/18:4(6Z,9Z,12Z,15Z)/20:4(8Z,11Z,14Z,17Z)) (PMID 22753953); TG(18:2(9Z,12Z)/18:4(6Z,9Z,12Z,15Z)/20:5(5Z,8Z,11Z,14Z,17Z)) (PMID 22753953); TG(18:2(9Z,12Z)/18:4(6Z,9Z,12Z,15Z)/22:5(7Z,10Z,13Z,16Z,19Z)) (PMID 22753953); TG(18:2(9Z,12Z)/18:4(6Z,9Z,12Z,15Z)/22:6(4Z,7Z,10Z,13Z,16Z,19Z)) (PMID 22753953); TG(18:2(9Z,12Z)/18:4(6Z,9Z,12Z,15Z)/O-18:0) (PMID 22753953); TG(18:2(9Z,12Z)/20:4(8Z,11Z,14Z,17Z)/18:2(9Z,12Z)) (PMID 22753953); TG(18:2(9Z,12Z)/20:4(8Z,11Z,14Z,17Z)/18:3(6Z,9Z,12Z)) (PMID 22753953); TG(18:2(9Z,12Z)/20:4(8Z,11Z,14Z,17Z)/20:2n6) (PMID 22753953); TG(18:2(9Z,12Z)/20:4(8Z,11Z,14Z,17Z)/20:3n6) (PMID 22753953); TG(18:2(9Z,12Z)/20:4(8Z,11Z,14Z,17Z)/20:4(5Z,8Z,11Z,14Z)) (PMID 22753953); TG(18:2(9Z,12Z)/20:4(8Z,11Z,14Z,17Z)/22:2(13Z,16Z)) (PMID 22753953); TG(18:2(9Z,12Z)/20:4(8Z,11Z,14Z,17Z)/22:4(7Z,10Z,13Z,16Z)) (PMID 22753953); TG(18:2(9Z,12Z)/20:4(8Z,11Z,14Z,17Z)/22:5(4Z,7Z,10Z,13Z,16Z)) (PMID 22753953)